Cardiolipin Biosynthesis CL(i-15:0/16:0/i-19:0/25:0) (SMP0316049)

Organism: Mus musculus
Category: Metabolite Pathway / Metabolic

Summary:
Cardiolipin (CL) is an important component of the inner mitochondrial membrane where it constitutes about 20% of the total lipid composition. It is essential for the optimal function of numerous enzymes that are involved in mitochondrial energy metabolism (Wikipedia). Cardiolipin biosynthesis occurs mainly in the mitochondria, but there also exists an alternative synthesis route for CDP-diacylglycerol that takes place in the endoplasmic reticulum. This second route may supplement this pathway. All membrane-localized enzymes are coloured dark green in the image. First, dihydroxyacetone phosphate (or glycerone phosphate) from glycolysis is used by the cytosolic enzyme glycerol-3-phosphate dehydrogenase [NAD(+)] to synthesize sn-glycerol 3-phosphate. Second, the mitochondrial outer membrane enzyme glycerol-3-phosphate acyltransferase esterifies an acyl-group to the sn-1 position of sn-glycerol 3-phosphate to form 1-acyl-sn-glycerol 3-phosphate (lysophosphatidic acid or LPA). Third, the enzyme 1-acyl-sn-glycerol-3-phosphate acyltransferase converts LPA into phosphatidic acid (PA or 1,2-diacyl-sn-glycerol 3-phosphate) by esterifying an acyl-group to the sn-2 position of the glycerol backbone. PA is then transferred to the inner mitochondrial membrane to continue cardiolipin synthesis. Fourth, magnesium-dependent phosphatidate cytidylyltransferase catalyzes the conversion of PA into CDP-diacylglycerol. Fifth, CDP-diacylglycerol--glycerol-3-phosphate 3-phosphatidyltransferase synthesizes phosphatidylglycerophosphate (PGP). Sixth, phosphatidylglycerophosphatase and protein-tyrosine phosphatase dephosphorylates PGP to form phosphatidylglycerol (PG). Last, cardiolipin synthase catalyzes the synthesis of cardiolipin by transferring a phosphatidyl group from a second CDP-diacylglycerol to PG. It requires a divalent metal cation cofactor.

References:
PMID 3027100, PMID 3755721, PMID 3015943, PMID 1721057, PMID 16682971, PMID 16141072